Pathway: Biosynthesis of cofactors - Symbiopectobacterium purcellii (part 2 of 2)
KEGG pathway sym01240
Organism: Symbiopectobacterium purcellii (Prokaryotes > Bacteria > Enterobacteria > Symbiopectobacterium)
Projected from a reference pathway through KEGG orthologs, so not all of it need apply to this organism.

De novo pyrimidine biosynthesis, glutamine (+ PRPP) => UMP (module M00051, complete in this genome)
6. Orotidine 5'-phosphate => UMP. Orotidine 5'-phosphate <=> UMP + CO2 (R00965, EC 4.1.1.23). Catalysed by orotidine-5'-phosphate decarboxylase: pyrF (K6K13_09065).

Pyridoxal phosphate biosynthesis, erythrose-4P => pyridoxal-P (module M00124, complete in this genome)
1. D-Erythrose 4-phosphate <=> 4-Phospho-D-erythronate. D-Erythrose 4-phosphate + NAD+ + H2O <=> 4-Phospho-D-erythronate + NADH + H+ (R01825, EC 1.2.1.72). Catalysed by D-erythrose 4-phosphate dehydrogenase: epd (K6K13_05455).
2. 4-Phospho-D-erythronate <=> 2-Oxo-3-hydroxy-4-phosphobutanoate. 4-Phospho-D-erythronate + NAD+ <=> 2-Oxo-3-hydroxy-4-phosphobutanoate + NADH + H+ (R04210, EC 1.1.1.290). Catalysed by erythronate-4-phosphate dehydrogenase: pdxB (K6K13_14165).
3. 2-Oxo-3-hydroxy-4-phosphobutanoate <=> O-Phospho-4-hydroxy-L-threonine. O-Phospho-4-hydroxy-L-threonine + 2-Oxoglutarate <=> 2-Oxo-3-hydroxy-4-phosphobutanoate + L-Glutamate (R05085, EC 2.6.1.52). Catalysed by phosphoserine aminotransferase: serC (K6K13_12310).
4. O-Phospho-4-hydroxy-L-threonine => 2-Amino-3-oxo-4-phosphonooxybutyrate. O-Phospho-4-hydroxy-L-threonine + NAD+ <=> 2-Amino-3-oxo-4-phosphonooxybutyrate + NADH + H+ (R05681, EC 1.1.1.262). Catalysed by 4-hydroxythreonine-4-phosphate dehydrogenase: pdxA (K6K13_18150).
5. 2-Amino-3-oxo-4-phosphonooxybutyrate => 3-Amino-2-oxopropyl phosphate. 2-Amino-3-oxo-4-phosphonooxybutyrate <=> 3-Amino-2-oxopropyl phosphate + CO2 (R07406, EC 1.1.1.262). Catalysed by 4-hydroxythreonine-4-phosphate dehydrogenase: pdxA.
6. 3-Amino-2-oxopropyl phosphate => Pyridoxine phosphate. 3-Amino-2-oxopropyl phosphate + 1-Deoxy-D-xylulose 5-phosphate <=> Pyridoxine phosphate + Orthophosphate + 2 H2O (R05838, EC 2.6.99.2). Catalysed by pyridoxine 5-phosphate synthase: pdxJ (K6K13_15510).
7. Pyridoxine phosphate => Pyridoxal phosphate. Pyridoxine phosphate + Oxygen <=> Hydrogen peroxide + Pyridoxal phosphate (R00278, EC 1.4.3.5). Catalysed by pyridoxamine 5'-phosphate oxidase: pdxH (K6K13_09020).

Pyrimidine ribonucleotide biosynthesis, UMP => UDP/UTP,CDP/CTP (module M00052, complete in this genome)
1. UMP <=> UDP. ATP + UMP <=> ADP + UDP (R00158, EC 2.7.4.22). Catalysed by uridylate kinase: pyrH (K6K13_19080).
2. UDP <=> UTP. ATP + UDP <=> ADP + UTP (R00156, EC 2.7.4.6). Catalysed by nucleoside-diphosphate kinase: ndk (K6K13_15250).
3. UTP => CTP. ATP + UTP + Ammonia <=> ADP + Orthophosphate + CTP (R00571, EC 6.3.4.2). Catalysed by CTP synthase: pyrG (K6K13_17010). Alternatively: ATP + UTP + L-Glutamine + H2O <=> ADP + Orthophosphate + CTP + L-Glutamate (R00573, EC 6.3.4.2). Catalysed by CTP synthase: pyrG.
4. CTP <=> CDP. ATP + CDP <=> ADP + CTP (R00570, EC 2.7.4.6). Catalysed by nucleoside-diphosphate kinase: ndk.

Pantothenate biosynthesis, valine/L-aspartate => pantothenate (module M00119, complete in this genome)
1. L-Valine <=> 3-Methyl-2-oxobutanoic acid. L-Valine + 2-Oxoglutarate <=> 3-Methyl-2-oxobutanoic acid + L-Glutamate (R01214, EC 2.6.1.42). Catalysed by branched-chain amino acid aminotransferase: K6K13_22340.
2. 3-Methyl-2-oxobutanoic acid => 2-Dehydropantoate. 5,10-Methylenetetrahydrofolate + 3-Methyl-2-oxobutanoic acid + H2O <=> Tetrahydrofolate + 2-Dehydropantoate (R01226, EC 2.1.2.11). Catalysed by 3-methyl-2-oxobutanoate hydroxymethyltransferase: panB (K6K13_15750).
3. 2-Dehydropantoate => (R)-Pantoate. (R)-Pantoate + NADP+ <=> 2-Dehydropantoate + NADPH + H+ (R02472, EC 1.1.1.169). Catalysed by 2-dehydropantoate 2-reductase: K6K13_01025, K6K13_01055, panE (K6K13_18395).
4. New starting compound: L-Aspartate => beta-Alanine. L-Aspartate <=> beta-Alanine + CO2 (R00489, EC 4.1.1.11). Catalysed by aspartate 1-decarboxylase: panD (K6K13_15760).
5. (R)-Pantoate + beta-Alanine => Pantothenate. ATP + (R)-Pantoate + beta-Alanine <=> AMP + Diphosphate + Pantothenate (R02473, EC 6.3.2.1). Catalysed by pantoate--beta-alanine ligase: panC (K6K13_15755).

Coenzyme A biosynthesis, pantothenate => CoA (module M00120, complete in this genome)
1. Pantothenate => D-4'-Phosphopantothenate. ATP + Pantothenate <=> ADP + D-4'-Phosphopantothenate (R03018, EC 2.7.1.33). Catalysed by type I pantothenate kinase: coaA (K6K13_22595).
2. D-4'-Phosphopantothenate => (R)-4'-Phosphopantothenoyl-L-cysteine. CTP + D-4'-Phosphopantothenate + L-Cysteine <=> CMP + Diphosphate + (R)-4'-Phosphopantothenoyl-L-cysteine (R04231, EC 6.3.2.5). Catalysed by phosphopantothenoylcysteine decarboxylase / phosphopantothenate---cysteine ligase: coaBC (K6K13_20255).
3. (R)-4'-Phosphopantothenoyl-L-cysteine => Pantetheine 4'-phosphate. (R)-4'-Phosphopantothenoyl-L-cysteine <=> Pantetheine 4'-phosphate + CO2 (R03269, EC 4.1.1.36). Catalysed by phosphopantothenoylcysteine decarboxylase / phosphopantothenate---cysteine ligase: coaBC.
4. Pantetheine 4'-phosphate => Dephospho-CoA. ATP + Pantetheine 4'-phosphate <=> Diphosphate + Dephospho-CoA (R03035, EC 2.7.7.3). Catalysed by pantetheine-phosphate adenylyltransferase: coaD (K6K13_20225).
5. Dephospho-CoA => CoA. ATP + Dephospho-CoA <=> ADP + CoA (R00130, EC 2.7.1.24). Catalysed by dephospho-CoA kinase: coaE (K6K13_17860).

Biotin biosynthesis, pimeloyl-ACP/CoA => biotin (module M00123, complete in this genome)
1. Pimeloyl-[acyl-carrier protein] => 8-Amino-7-oxononanoate. Pimeloyl-[acyl-carrier protein] + L-Alanine <=> 8-Amino-7-oxononanoate + Acyl-carrier protein + CO2 (R10124, EC 2.3.1.47). Catalysed by 8-amino-7-oxononanoate synthase: bioF (K6K13_07715).
2. New starting compound: Pimeloyl-CoA => 8-Amino-7-oxononanoate. Pimeloyl-CoA + L-Alanine <=> 8-Amino-7-oxononanoate + CoA + CO2 (R03210, EC 2.3.1.47). Catalysed by 8-amino-7-oxononanoate synthase: bioF.
3. 8-Amino-7-oxononanoate => 7,8-Diaminononanoate. S-Adenosyl-L-methionine + 8-Amino-7-oxononanoate <=> S-Adenosyl-4-methylthio-2-oxobutanoate + 7,8-Diaminononanoate (R03231, EC 2.6.1.62). Catalysed by adenosylmethionine---8-amino-7-oxononanoate aminotransferase: bioA (K6K13_07705).
4. 7,8-Diaminononanoate => Dethiobiotin. ATP + 7,8-Diaminononanoate + CO2 <=> ADP + Orthophosphate + Dethiobiotin (R03182, EC 6.3.3.3). Catalysed by dethiobiotin synthetase: bioD (K6K13_07725).
5. Dethiobiotin => Biotin. Dethiobiotin + Sulfur donor + 2 S-Adenosyl-L-methionine + 2 e- + 2 H+ <=> Biotin + 2 L-Methionine + 2 5'-Deoxyadenosine (R01078, EC 2.8.1.6). Catalysed by biotin synthase: bioB (K6K13_07710).

Molybdenum cofactor biosynthesis, GTP => molybdenum cofactor (module M00880, complete in this genome)
1. GTP => (8S)-3',8-Cyclo-7,8-dihydroguanosine 5'-triphosphate. GTP + S-Adenosyl-L-methionine + Reduced acceptor <=> (8S)-3',8-Cyclo-7,8-dihydroguanosine 5'-triphosphate + 5'-Deoxyadenosine + L-Methionine + Acceptor (R09394, EC 4.1.99.22). Catalysed by GTP 3',8-cyclase: moaA (K6K13_07750).
2. (8S)-3',8-Cyclo-7,8-dihydroguanosine 5'-triphosphate => Precursor Z. (8S)-3',8-Cyclo-7,8-dihydroguanosine 5'-triphosphate + H2O <=> Precursor Z + Diphosphate (R11372, EC 4.6.1.17). Catalysed by cyclic pyranopterin monophosphate synthase: moaC (K6K13_07760).
3. Precursor Z => Molybdopterin. Precursor Z + 2 Thiocarboxy-[sulfur-carrier protein] <=> Molybdopterin + 2 Sulfur-carrier protein (R09395, EC 2.8.1.12). Catalysed by molybdopterin synthase catalytic subunit: moaE (K6K13_07770).
4. Molybdopterin => Adenylated molybdopterin. ATP + Molybdopterin <=> Diphosphate + Adenylated molybdopterin (R09726, EC 2.7.7.75). Catalysed by molybdopterin adenylyltransferase: moaB (K6K13_07755); molybdopterin adenylyltransferase: mog (K6K13_18280).
5. Adenylated molybdopterin => Molybdoenzyme molybdenum cofactor. Adenylated molybdopterin + Molybdate <=> Molybdoenzyme molybdenum cofactor + AMP + H2O (R09735, EC 2.10.1.1). Catalysed by molybdopterin molybdotransferase: moeA (K6K13_07660).

Adenine ribonucleotide biosynthesis, IMP => ADP,ATP (module M00049, complete in this genome)
1. IMP => N6-(1,2-Dicarboxyethyl)-AMP. GTP + IMP + L-Aspartate <=> GDP + Orthophosphate + N6-(1,2-Dicarboxyethyl)-AMP (R01135, EC 6.3.4.4). Catalysed by adenylosuccinate synthase: K6K13_05340.
2. N6-(1,2-Dicarboxyethyl)-AMP => AMP. N6-(1,2-Dicarboxyethyl)-AMP <=> Fumarate + AMP (R01083, EC 4.3.2.2). Catalysed by adenylosuccinate lyase: purB (K6K13_11325), purB (K6K13_22170).
3. AMP => ADP. ATP + AMP <=> 2 ADP (R00127, EC 2.7.4.3). Catalysed by adenylate kinase: adk (K6K13_05730).
4. ADP => ATP. ATP + NDP <=> ADP + Nucleoside triphosphate (R00331, EC 2.7.4.6). Catalysed by nucleoside-diphosphate kinase: ndk.

Lipoic acid biosynthesis, plants and bacteria, octanoyl-ACP => dihydrolipoyl-E2/H (module M00881, complete in this genome)
1. Octanoyl-[acp] => [Lipoyl-carrier protein E2]-N6-octanoyl-L-lysine. Octanoyl-[acp] + Lipoyl-carrier protein E2 <=> [Lipoyl-carrier protein E2]-N6-octanoyl-L-lysine + Acyl-carrier protein (R12427, EC 2.3.1.181). Catalysed by lipoyl(octanoyl) transferase: lipB (K6K13_06120).
2. [Lipoyl-carrier protein E2]-N6-octanoyl-L-lysine => Enzyme N6-(dihydrolipoyl)lysine. [Lipoyl-carrier protein E2]-N6-octanoyl-L-lysine + [Fe-S] cluster scaffold protein carrying a [4Fe-4S]2+ cluster + 2 S-Adenosyl-L-methionine + 2 Reduced [2Fe-2S] ferredoxin + 8 H+ <=> Enzyme N6-(dihydrolipoyl)lysine + [Fe-S] cluster scaffold protein + 2 Hydrogen sulfide + 4 Fe2+ + 2 L-Methionine + 2 5'-Deoxyadenosine + 2 Oxidized [2Fe-2S] ferredoxin (R12423, EC 2.8.1.8). Catalysed by lipoyl synthase: lipA (K6K13_06115).
3. From the substrate of step 1: Octanoyl-[acp] => [Glycine cleavage system H]-N6-octanoyl-L-lysine. Octanoyl-[acp] + Glycine cleavage system H <=> [Glycine cleavage system H]-N6-octanoyl-L-lysine + Acyl-carrier protein (R12428, EC 2.3.1.181). Catalysed by lipoyl(octanoyl) transferase: lipB.
4. [Glycine cleavage system H]-N6-octanoyl-L-lysine => Dihydrolipoylprotein. [Glycine cleavage system H]-N6-octanoyl-L-lysine + [Fe-S] cluster scaffold protein carrying a [4Fe-4S]2+ cluster + 2 S-Adenosyl-L-methionine + 2 Reduced [2Fe-2S] ferredoxin + 8 H+ <=> Dihydrolipoylprotein + [Fe-S] cluster scaffold protein + 2 Hydrogen sulfide + 4 Fe2+ + 2 L-Methionine + 2 5'-Deoxyadenosine + 2 Oxidized [2Fe-2S] ferredoxin (R12424, EC 2.8.1.8). Catalysed by lipoyl synthase: lipA.

Glutathione biosynthesis, glutamate => glutathione (module M00118, complete in this genome)
1. L-Glutamate => gamma-L-Glutamyl-L-cysteine. ATP + L-Glutamate + L-Cysteine <=> ADP + Orthophosphate + gamma-L-Glutamyl-L-cysteine (R00894, EC 6.3.2.2). Catalysed by glutamate---cysteine ligase: gshA (K6K13_16060).
2. gamma-L-Glutamyl-L-cysteine => Glutathione. ATP + gamma-L-Glutamyl-L-cysteine + Glycine <=> ADP + Orthophosphate + Glutathione (R00497, EC 6.3.2.3). Catalysed by glutathione synthase: gshB (K6K13_05365).

Menaquinone biosynthesis, chorismate (+ polyprenyl-PP) => menaquinol (module M00116, partly present)
1. Chorismate <=> Isochorismate (R01717, EC 5.4.4.2). Catalysed by menaquinone-specific isochorismate synthase: menF (K6K13_05855).
2. Isochorismate => 2-Succinyl-5-enolpyruvyl-6-hydroxy-3-cyclohexene-1-carboxylate. Isochorismate + 2-Oxoglutarate <=> 2-Succinyl-5-enolpyruvyl-6-hydroxy-3-cyclohexene-1-carboxylate + CO2 (R08165, EC 2.2.1.9). Catalysed by 2-succinyl-5-enolpyruvyl-6-hydroxy-3-cyclohexene-1-carboxylate synthase: menD (K6K13_05860).
3. 2-Succinyl-5-enolpyruvyl-6-hydroxy-3-cyclohexene-1-carboxylate => (1R,6R)-6-Hydroxy-2-succinylcyclohexa-2,4-diene-1-carboxylate. 2-Succinyl-5-enolpyruvyl-6-hydroxy-3-cyclohexene-1-carboxylate <=> (1R,6R)-6-Hydroxy-2-succinylcyclohexa-2,4-diene-1-carboxylate + Pyruvate (R08166, EC 4.2.99.20). Catalysed by 2-succinyl-6-hydroxy-2,4-cyclohexadiene-1-carboxylate synthase: menH (K6K13_05865).
4. (1R,6R)-6-Hydroxy-2-succinylcyclohexa-2,4-diene-1-carboxylate => 2-Succinylbenzoate. 2-Succinylbenzoate + H2O <=> (1R,6R)-6-Hydroxy-2-succinylcyclohexa-2,4-diene-1-carboxylate (R04031, EC 4.2.1.113). Catalysed by o-succinylbenzoate synthase: menC (K6K13_05875), menC (K6K13_09520).
5. 2-Succinylbenzoate => 2-Succinylbenzoyl-CoA. ATP + 2-Succinylbenzoate + CoA <=> AMP + Diphosphate + 2-Succinylbenzoyl-CoA (R04030, EC 6.2.1.26). Catalysed by o-succinylbenzoate---CoA ligase: menE (K6K13_05880).
6. 2-Succinylbenzoyl-CoA => 1,4-Dihydroxy-2-naphthoyl-CoA. 2-Succinylbenzoyl-CoA <=> 1,4-Dihydroxy-2-naphthoyl-CoA + H2O (R07263, EC 4.1.3.36). Catalysed by naphthoate synthase: menB (K6K13_05870).
7. 1,4-Dihydroxy-2-naphthoyl-CoA => 1,4-Dihydroxy-2-naphthoate. 1,4-Dihydroxy-2-naphthoyl-CoA + H2O <=> 1,4-Dihydroxy-2-naphthoate + CoA (R07262, EC 3.1.2.28). Catalysed by 1,4-dihydroxy-2-naphthoyl-CoA hydrolase: K6K13_12550.
8. 1,4-Dihydroxy-2-naphthoate + all-trans-Polyprenyl diphosphate => Demethylmenaquinol. Reaction R10757. No gene is listed for this step.
9. Demethylmenaquinol => Menaquinol. Demethylmenaquinol + S-Adenosyl-L-methionine <=> Menaquinol + S-Adenosyl-L-homocysteine (R09736, EC 2.1.1.163). Catalysed by demethylmenaquinone methyltransferase / 2-methoxy-6-polyprenyl-1,4-benzoquinol methylase: ubiE.

C1-unit interconversion, prokaryotes (module M00140, partly present)
1. Tetrahydrofolate => 5,10-Methylenetetrahydrofolate. 5,10-Methylenetetrahydrofolate + Glycine + H2O <=> Tetrahydrofolate + L-Serine (R00945, EC 2.1.2.1). Catalysed by glycine hydroxymethyltransferase: K6K13_15390.
2. 5,10-Methylenetetrahydrofolate <=> 5,10-Methenyltetrahydrofolate. 5,10-Methylenetetrahydrofolate + NADP+ <=> 5,10-Methenyltetrahydrofolate + NADPH (R01220, EC 1.5.1.5). Catalysed by methylenetetrahydrofolate dehydrogenase (NADP+) / methenyltetrahydrofolate cyclohydrolase: folD (K6K13_14815).
3. 5,10-Methenyltetrahydrofolate <=> 10-Formyltetrahydrofolate. 5,10-Methenyltetrahydrofolate + H2O <=> 10-Formyltetrahydrofolate + H+ (R01655, EC 3.5.4.9). Catalysed by methylenetetrahydrofolate dehydrogenase (NADP+) / methenyltetrahydrofolate cyclohydrolase: folD.
4. 10-Formyltetrahydrofolate => Tetrahydrofolate. Reaction R00943. No gene is listed for this step.

Further reactions
- Cob(II)yrinate a,c diamide => Adenosyl cobyrinate a,c diamide. 2 ATP + 2 Cob(II)yrinate a,c diamide + [Reduced NADPH---hemoprotein reductase] <=> 2 Triphosphate + 2 Adenosyl cobyrinate a,c diamide + [Oxidized NADPH---hemoprotein reductase] (R12184, EC 2.5.1.17). Catalysed by cob(I)alamin adenosyltransferase: cobO (K6K13_10195).
- Coproporphyrin III => Fe-coproporphyrin III. Fe-coproporphyrin III + 2 H+ <=> Coproporphyrin III + Fe2+ (R11329, EC 4.99.1.9). Catalysed by protoporphyrin/coproporphyrin ferrochelatase: hemH.
- Nicotinate D-ribonucleotide => Deamino-NAD+. ATP + Nicotinate D-ribonucleotide <=> Diphosphate + Deamino-NAD+ (R03005, EC 2.7.7.18). Catalysed by nicotinate-nucleotide adenylyltransferase: nadD (K6K13_06160).
- Deamino-NAD+ => NAD+. ATP + Deamino-NAD+ + Ammonia <=> AMP + Diphosphate + NAD+ (R00189, EC 6.3.1.5). Catalysed by NAD+ synthase: nadE (K6K13_10790).
- D-Fructose 6-phosphate => D-Mannose 6-phosphate. D-Mannose 6-phosphate <=> D-Fructose 6-phosphate (R00772, EC 5.3.1.8). Catalysed by mannose-6-phosphate isomerase: manA (K6K13_10050).
- D-Glucose 1-phosphate => UDP-glucose. UTP + D-Glucose 1-phosphate <=> Diphosphate + UDP-glucose (R00289, EC 2.7.7.9). Catalysed by UTP--glucose-1-phosphate uridylyltransferase: K6K13_06820, galU (K6K13_10360).
- UDP-glucose => UDP-glucuronate. UDP-glucose + H2O + 2 NAD+ <=> UDP-glucuronate + 2 NADH + 2 H+ (R00286, EC 1.1.1.22). Catalysed by UDPglucose 6-dehydrogenase: K6K13_05245, K6K13_06800.
- Thiamin monophosphate => Thiamine. Thiamin monophosphate + H2O <=> Thiamine + Orthophosphate (R02135, EC 3.1.3.1). Catalysed by alkaline phosphatase: K6K13_21735.
- 8-Amino-7-(carboxyamino)nonanoate => Dethiobiotin. 8-Amino-7-(carboxyamino)nonanoate + ATP <=> Dethiobiotin + ADP + Orthophosphate (R12934, EC 6.3.3.3). Catalysed by dethiobiotin synthetase: bioD.
- Chorismate => 4-Amino-4-deoxychorismate. Chorismate + L-Glutamine <=> 4-Amino-4-deoxychorismate + L-Glutamate (R01716, EC 2.6.1.85). Catalysed by para-aminobenzoate synthetase component II: K6K13_21490; para-aminobenzoate synthetase component I: pabB (K6K13_10640).
- 4-Amino-4-deoxychorismate => 4-Aminobenzoate. 4-Amino-4-deoxychorismate <=> 4-Aminobenzoate + Pyruvate (R05553, EC 4.1.3.38). Catalysed by 4-amino-4-deoxychorismate lyase: pabC (K6K13_12770).
- Phylloquinone => Phylloquinol. Phylloquinone + NADH + H+ <=> Phylloquinol + NAD+ (R03816, EC 1.6.5.2). Catalysed by NAD(P)H dehydrogenase (quinone): K6K13_13285.
- Heme => Heme O. Heme + H2O + trans,trans-Farnesyl diphosphate <=> Heme O + Diphosphate (R07411, EC 2.5.1.141). Catalysed by heme o synthase: cyoE (K6K13_18380).
- GTP => 7,8-Dihydroneopterin 3'-triphosphate. GTP + H2O <=> 7,8-Dihydroneopterin 3'-triphosphate + Formate (R00424, EC 3.5.4.16). Catalysed by GTP cyclohydrolase IA: folE.
- 7,8-Dihydroneopterin 3'-triphosphate => 6-Pyruvoyltetrahydropterin. 7,8-Dihydroneopterin 3'-triphosphate <=> 6-Pyruvoyltetrahydropterin + Triphosphate (R04286, EC 4.2.3.12). Catalysed by 6-pyruvoyltetrahydropterin/6-carboxytetrahydropterin synthase: queD (K6K13_16985).
- 4-Methyl-5-(2-phosphooxyethyl)thiazole + 4-Amino-5-hydroxymethyl-2-methylpyrimidine diphosphate => Thiamin monophosphate. 4-Amino-5-hydroxymethyl-2-methylpyrimidine diphosphate + 4-Methyl-5-(2-phosphooxyethyl)thiazole <=> Diphosphate + Thiamin monophosphate (R03223, EC 2.5.1.3). Catalysed by thiamine-phosphate pyrophosphorylase: thiE.
- Menaquinone => Menaquinol. Menaquinone + H+ + NADH <=> Menaquinol + NAD+ (R02964, EC 1.6.5.2). Catalysed by NAD(P)H dehydrogenase (quinone): K6K13_13285.
- NAD+ => NADP+. ATP + NAD+ <=> ADP + NADP+ (R00104, EC 2.7.1.23). Catalysed by NAD+ kinase: nadK (K6K13_04155).
- Dihydrofolate <=> Folate. Dihydrofolate + NAD+ <=> Folate + NADH + H+ (R02235, EC 1.5.1.3). Catalysed by dihydrofolate reductase: folA.
- Folate => Tetrahydrofolate. Tetrahydrofolate + 2 NAD+ <=> Folate + 2 NADH + 2 H+ (R00937, EC 1.5.1.3). Catalysed by dihydrofolate reductase: folA.
- Tetrahydrofolate <=> THF-L-glutamate. ATP + Tetrahydrofolate + L-Glutamate <=> ADP + Orthophosphate + THF-L-glutamate (R00942, EC 6.3.2.17). Catalysed by dihydrofolate synthase / folylpolyglutamate synthase: folC.
- Folate => Tetrahydrofolate. Tetrahydrofolate + 2 NADP+ <=> Folate + 2 NADPH + 2 H+ (R00940, EC 1.5.1.3). Catalysed by dihydrofolate reductase: folA.
- Dihydrofolate <=> Folate. Dihydrofolate + NADP+ <=> Folate + NADPH + H+ (R02236, EC 1.5.1.3). Catalysed by dihydrofolate reductase: folA.
- UDP-glucuronate <=> UDP-D-galacturonate (R01385, EC 5.1.3.6). Catalysed by UDP-glucuronate 4-epimerase: K6K13_06795.
- 4-Amino-5-hydroxymethyl-2-methylpyrimidine => 4-Amino-2-methyl-5-(phosphooxymethyl)pyrimidine. ATP + 4-Amino-5-hydroxymethyl-2-methylpyrimidine <=> ADP + 4-Amino-2-methyl-5-(phosphooxymethyl)pyrimidine (R03471, EC 2.7.1.49). Catalysed by hydroxymethylpyrimidine/phosphomethylpyrimidine kinase: thiD.
- 5-(2-Hydroxyethyl)-4-methylthiazole => 4-Methyl-5-(2-phosphooxyethyl)thiazole. ATP + 5-(2-Hydroxyethyl)-4-methylthiazole <=> ADP + 4-Methyl-5-(2-phosphooxyethyl)thiazole (R04448, EC 2.7.1.50). Catalysed by hydroxyethylthiazole kinase: thiM (K6K13_15030).
- Enzyme N6-(dihydrolipoyl)lysine <=> Enzyme N6-(lipoyl)lysine. Enzyme N6-(dihydrolipoyl)lysine + NAD+ <=> Enzyme N6-(lipoyl)lysine + NADH + H+ (R07618, EC 1.8.1.4). Catalysed by dihydrolipoyl dehydrogenase: lpdA (K6K13_17795).
- Pyridoxal <=> Pyridoxal phosphate. ATP + Pyridoxal <=> ADP + Pyridoxal phosphate (R00174, EC 2.7.1.35). Catalysed by pyridoxine kinase: pdxY (K6K13_09030).
- L-Methionine => S-Adenosyl-L-methionine. Orthophosphate + Diphosphate + S-Adenosyl-L-methionine <=> ATP + L-Methionine + H2O (R00177, EC 2.5.1.6). Catalysed by S-adenosylmethionine synthetase: metK (K6K13_05385).
- Nicotinamide => Nicotinate. Nicotinamide + H2O <=> Nicotinate + Ammonia (R01268, EC 3.5.1.19). Catalysed by nicotinamidase/pyrazinamidase: pncA (K6K13_10435).
- Nicotinate => Nicotinate D-ribonucleotide. Nicotinate D-ribonucleotide + Diphosphate + ADP + Orthophosphate <=> Nicotinate + 5-Phospho-alpha-D-ribose 1-diphosphate + ATP + H2O + H+ (R01724, EC 6.3.4.21). Catalysed by nicotinate phosphoribosyltransferase: pncB (K6K13_11815).
- Cob(I)alamin => Cobamide coenzyme. ATP + Cob(I)alamin <=> Triphosphate + Cobamide coenzyme (R01492, EC 2.5.1.17). Catalysed by cob(I)alamin adenosyltransferase: cobO.
- Pyridoxine <=> Pyridoxine phosphate. ATP + Pyridoxine <=> ADP + Pyridoxine phosphate (R01909, EC 2.7.1.35). Catalysed by pyridoxine kinase: pdxY.
- L-Cysteine => [Enzyme]-S-sulfanylcysteine. [Enzyme]-cysteine + L-Cysteine <=> [Enzyme]-S-sulfanylcysteine + L-Alanine (R07460, EC 2.8.1.7). Catalysed by cysteine desulfurase: K6K13_15315.
- Octanoic acid => [Lipoyl-carrier protein E2]-N6-octanoyl-L-lysine. ATP + Octanoic acid + Lipoyl-carrier protein E2 <=> [Lipoyl-carrier protein E2]-N6-octanoyl-L-lysine + AMP + Diphosphate (R12429, EC 6.3.1.20). Catalysed by lipoate---protein ligase: K6K13_12630.
- 7,8-Dihydrobiopterin => Tetrahydrobiopterin. Tetrahydrobiopterin + NADP+ <=> 7,8-Dihydrobiopterin + NADPH + H+ (R11765, EC 1.5.1.3). Catalysed by dihydrofolate reductase: folA.
- THF-polyglutamate <=> THF-polyglutamate. ATP + THF-polyglutamate(n) + L-Glutamate <=> ADP + Orthophosphate + THF-polyglutamate(n+1) (R04241, EC 6.3.2.17). Catalysed by dihydrofolate synthase / folylpolyglutamate synthase: folC.

Other genes on the map
- K6K13_03405: SCP2 domain-containing protein [K24843]

Modules complete in this genome
- Riboflavin biosynthesis, plants and bacteria, GTP => riboflavin/FMN/FAD (M00125)
- Tetrahydrofolate biosynthesis, GTP => THF (M00126)
- Thiamine biosynthesis, prokaryotes, AIR (+ DXP/tyrosine) => TMP/TPP (M00127)
- Adenine ribonucleotide biosynthesis, IMP => ADP,ATP (M00049)
- De novo pyrimidine biosynthesis, glutamine (+ PRPP) => UMP (M00051)
- Pyrimidine ribonucleotide biosynthesis, UMP => UDP/UTP,CDP/CTP (M00052)
- Ubiquinone biosynthesis, prokaryotes, chorismate (+ polyprenyl-PP) => ubiquinol (M00117)
- Glutathione biosynthesis, glutamate => glutathione (M00118)
- Pantothenate biosynthesis, valine/L-aspartate => pantothenate (M00119)
- Coenzyme A biosynthesis, pantothenate => CoA (M00120)
- Heme biosynthesis, plants and bacteria, glutamate => heme (M00121)
- Biotin biosynthesis, pimeloyl-ACP/CoA => biotin (M00123)
- Pyridoxal phosphate biosynthesis, erythrose-4P => pyridoxal-P (M00124)
- Pimeloyl-ACP biosynthesis, BioC-BioH pathway, malonyl-ACP => pimeloyl-ACP (M00572)
- Siroheme biosynthesis, glutamyl-tRNA => siroheme (M00846)
- Lipoic acid biosynthesis, plants and bacteria, octanoyl-ACP => dihydrolipoyl-E2/H (M00881)
- Molybdenum cofactor biosynthesis, GTP => molybdenum cofactor (M00880)
- Ubiquinone biosynthesis, O2-independent, prokaryotes, chorismate (+ polyprenyl-PP) => ubiquinol (M00989)
